Cardiolipin Biosynthesis CL(12:0/13:0/23:0/i-24:0) (SMP0189657)

Organism: Homo sapiens
Category: Metabolite Pathway / Metabolic

Description:
Cardiolipin (CL) is an important component of the inner mitochondrial membrane where it constitutes about 20% of the total lipid composition. It is essential for the optimal function of numerous enzymes that are involved in mitochondrial energy metabolism (Wikipedia). Cardiolipin biosynthesis occurs mainly in the mitochondria, but there also exists an alternative synthesis route for CDP-diacylglycerol that takes place in the endoplasmic reticulum. This second route may supplement this pathway. All membrane-localized enzymes are coloured dark green in the image. First, dihydroxyacetone phosphate (or glycerone phosphate) from glycolysis is used by the cytosolic enzyme glycerol-3-phosphate dehydrogenase [NAD(+)] to synthesize sn-glycerol 3-phosphate. Second, the mitochondrial outer membrane enzyme glycerol-3-phosphate acyltransferase esterifies an acyl-group to the sn-1 position of sn-glycerol 3-phosphate to form 1-acyl-sn-glycerol 3-phosphate (lysophosphatidic acid or LPA). Third, the enzyme 1-acyl-sn-glycerol-3-phosphate acyltransferase converts LPA into phosphatidic acid (PA or 1,2-diacyl-sn-glycerol 3-phosphate) by esterifying an acyl-group to the sn-2 position of the glycerol backbone. PA is then transferred to the inner mitochondrial membrane to continue cardiolipin synthesis. Fourth, magnesium-dependent phosphatidate cytidylyltransferase catalyzes the conversion of PA into CDP-diacylglycerol. Fifth, CDP-diacylglycerol--glycerol-3-phosphate 3-phosphatidyltransferase synthesizes phosphatidylglycerophosphate (PGP). Sixth, phosphatidylglycerophosphatase and protein-tyrosine phosphatase dephosphorylates PGP to form phosphatidylglycerol (PG). Last, cardiolipin synthase catalyzes the synthesis of cardiolipin by transferring a phosphatidyl group from a second CDP-diacylglycerol to PG. It requires a divalent metal cation cofactor.

References:
PMID 16678169, PMID 21173190, PMID 22409430, PMID 16460752, PMID 24549054, PMID 7772607, PMID 14702039, PMID 17974005